kegg:Carbon fixation in photosynthetic organisms in Pseudomonas putida KT2440
Subsystem of Pseudomonas putida KT2440 (brsynth/rptools), a genome-scale metabolic model of Pseudomonas putida KT2440. It holds 10 reactions and 9 genes.

1. R243773E7, EC 5.1.3.1
   D-ribulose 5-phosphate ⇌ D-xylulose 5-phosphate  (cytoplasm)
   Genes: Q88QS3_PSEPK

2. R57BBA729, EC 2.6.1.1
   2-oxoglutarate + L-aspartate ⇌ oxaloacetate + L-glutamate  (cytoplasm)
   Genes: Q88GK0_PSEPK

3. R29CE564, EC 1.1.1.299, 1.1.1.37
   H(+) + NADH + oxaloacetate ⇌ NAD(+) + (S)-malate  (cytoplasm)
   Genes: MDH_PSEPK

4. R841CD691, EC 1.1.1.38, 1.1.1.39
   NAD(+) + (S)-malate → NADH + CO2 + pyruvate  (cytoplasm)
   Genes: Q88CU5_PSEPK

5. R98D4EF19, EC 2.6.1.2
   2-oxoglutarate + L-alanine ⇌ pyruvate + L-glutamate  (cytoplasm)

6. R95BAE1CE, EC 1.2.1.12, 1.2.1.59
   H(+) + NADH + 3-phospho-D-glyceroyl phosphate ⇌ D-glyceraldehyde 3-phosphate + NAD(+) + phosphate  (cytoplasm)
   Genes: Q88P44_PSEPK

7. R9FED80B1, EC 5.3.1.1
   D-glyceraldehyde 3-phosphate ⇌ dihydroxyacetone phosphate  (cytoplasm)
   Genes: TPIS_PSEPK

8. RAFECFB27, EC 4.1.2.13
   D-fructose 1,6-bisphosphate ⇌ D-glyceraldehyde 3-phosphate + dihydroxyacetone phosphate  (cytoplasm)
   Genes: Q88D67_PSEPK

9. RE9BEE912, EC 4.1.1.31
   CO2 + H2O + phosphoenolpyruvate → H(+) + oxaloacetate + phosphate  (cytoplasm)
   Genes: CAPP_PSEPK

10. RFDE90BF1, EC 2.7.2.3
   3-phospho-D-glycerate + ATP ⇌ 3-phospho-D-glyceroyl phosphate + ADP  (cytoplasm)
   Genes: PGK_PSEPK